One subsystem of AGORA2 Staphylococcus aureus M0562, a genome-scale metabolic model of Staphylococcus aureus M0562, version 2.01: 190 reactions and 146 genes (part 2 of 2).

89. Glycyl-L-proline transport via ABC system
   ATP [cytosol] + Glycylproline [extracellular space] + Water [cytosol] => ADP [cytosol] + Glycylproline [cytosol] + proton [cytosol] + hydrogenphosphate [cytosol]
   Genes: (UII_RS08555 or UII_RS08575) or (UII_RS08585 or UII_RS08545) or (UII_RS08550 or UII_RS08570) or UII_RS15990 or (UII_RS08560 or UII_RS04955 or UII_RS08565)

90. Glycyl-L-tyrosine transport via ABC system
   ATP [cytosol] + Glycyl-L-tyrosine [extracellular space] + Water [cytosol] => ADP [cytosol] + Glycyl-L-tyrosine [cytosol] + proton [cytosol] + hydrogenphosphate [cytosol]
   Genes: (UII_RS08555 or UII_RS08575) or (UII_RS08585 or UII_RS08545) or (UII_RS08550 or UII_RS08570) or UII_RS15990 or (UII_RS08565 or UII_RS08560 or UII_RS04955)

91. Glycine Reversible Transport via Proton Symport
   Glycine [extracellular space] + proton [extracellular space] <=> Glycine [cytosol] + proton [cytosol]
   Genes: 1158535.3.1603_7.peg or 1158535.3.2344_7.peg

92. H2O Transport via Diffusion
   Water [extracellular space] <=> Water [cytosol]

93. h2s transport (diffusion)
   Hydrogen sulfide [extracellular space] <=> Hydrogen sulfide [cytosol]

94. Heme transport via ABC system, EC 3.6.3.41
   ATP [cytosol] + Water [cytosol] + Protoheme [extracellular space] => ADP [cytosol] + proton [cytosol] + Protoheme [cytosol] + hydrogenphosphate [cytosol]
   Genes: UII_RS14580 and UII_RS14585 and (UII_RS08790 or UII_RS14590 or UII_RS04355)

95. Mercury (Hg+2) ABC transporter
   ATP [cytosol] + Water [cytosol] + Hg2+ [cytosol] => ADP [cytosol] + proton [cytosol] + Hg2+ [extracellular space] + hydrogenphosphate [cytosol]
   Genes: UII_RS16430

96. Transport of L-Histidine by Y+ Transporter
   L-histidine [cytosol] <=> L-histidine [extracellular space]
   Genes: 1158535.3.2222_16.peg

97. L-isoleucine reversible transport via proton symport
   proton [extracellular space] + L-isoleucine [extracellular space] <=> proton [cytosol] + L-isoleucine [cytosol]
   Genes: UII_RS10625 or UII_RS05280 or UII_RS04705

98. Transport of L-Isoleucine  via Sodium Symport
   L-isoleucine [extracellular space] + Sodium [extracellular space] => L-isoleucine [cytosol] + Sodium [cytosol]
   Genes: 1158535.3.1314_27.peg

99. Inosine Transport in via Proton Symport, Reversible
   proton [extracellular space] + Inosine [extracellular space] <=> proton [cytosol] + Inosine [cytosol]
   Genes: UII_RS06275

100. Lactose transport via PEP:Pyr PTS, EC 2.8.3.1
   Lactose [extracellular space] + Phosphoenolpyruvate [cytosol] => Lactose 6-phosphate [cytosol] + Pyruvate [cytosol]
   Genes: UII_RS14655 or UII_RS14660 or UII_RS14655

101. L-leucine reversible transport via proton symport
   proton [extracellular space] + L-leucine [extracellular space] <=> proton [cytosol] + L-leucine [cytosol]
   Genes: UII_RS04705 or UII_RS10625 or UII_RS05280

102. Transport of L-Leucine via Sodium Symport
   L-leucine [extracellular space] + Sodium [extracellular space] => L-leucine [cytosol] + Sodium [cytosol]
   Genes: 1158535.3.1314_27.peg

103. L-lysine transport out via proton antiport (cytoplasm to extracellular)
   proton [extracellular space] + L-lysine [cytosol] => proton [cytosol] + L-lysine [extracellular space]
   Genes: UII_RS07645

104. L-Lactate Reversible Transport via Proton Symport
   proton [extracellular space] + L-lactate [extracellular space] <=> proton [cytosol] + L-lactate [cytosol]
   Genes: UII_RS15500 or UII_RS04330

105. na1[c]/malate symporter
   L-malate [extracellular space] + Sodium [extracellular space] <=> L-malate [cytosol] + Sodium [cytosol]
   Genes: UII_RS17105

106. L-malate reversible transport via proton symport
   proton [extracellular space] + L-malate [extracellular space] <=> proton [cytosol] + L-malate [cytosol]
   Genes: UII_RS17105

107. maltohexaose transport via ABC system
   ATP [cytosol] + Water [cytosol] + Maltohexaose [extracellular space] => ADP [cytosol] + proton [cytosol] + Maltohexaose [cytosol] + hydrogenphosphate [cytosol]
   Genes: UII_RS04850 or UII_RS04855 or UII_RS04840 or UII_RS04845

108. Maltotriose transport via ABC system, EC 3.6.3
   ATP [cytosol] + Water [cytosol] + maltotriose [extracellular space] => ADP [cytosol] + proton [cytosol] + maltotriose [cytosol] + hydrogenphosphate [cytosol]
   Genes: UII_RS04855 and UII_RS04850 and UII_RS04840 and UII_RS04845

109. maltose transport via ABC system, EC 3.6.3.19
   ATP [cytosol] + Water [cytosol] + Maltose [extracellular space] => ADP [cytosol] + proton [cytosol] + Maltose [cytosol] + hydrogenphosphate [cytosol]
   Genes: UII_RS04840 or UII_RS04840 or (UII_RS04855 and UII_RS04845 and UII_RS04850)

110. maltose transport via PEP:Pyr PTS
   Maltose [extracellular space] + Phosphoenolpyruvate [cytosol] => Maltose 6-phosphate [cytosol] + Pyruvate [cytosol]
   Genes: unknown gene and UII_RS04980 and UII_RS04980 and UII_RS09020

111. Mannose-6-phosphate transport via phosphate antiport
   D-Mannose 6-phosphate [extracellular space] + 2 hydrogenphosphate [cytosol] => D-Mannose 6-phosphate [cytosol] + 2 hydrogenphosphate [extracellular space]
   Genes: UII_RS04880

112. mannose transport via ABC transporter
   ATP [cytosol] + Water [cytosol] + D-Mannose [extracellular space] => ADP [cytosol] + proton [cytosol] + D-Mannose [cytosol] + hydrogenphosphate [cytosol]

113. D-mannose transport via PEP:Pyr PTS
   D-Mannose [extracellular space] + Phosphoenolpyruvate [cytosol] => D-Mannose 6-phosphate [cytosol] + Pyruvate [cytosol]
   Genes: UII_RS16845 and UII_RS16845 and UII_RS09020 and UII_RS16845 and unknown gene

114. L-methionyl-L-alanine transport via ABC system
   ATP [cytosol] + Water [cytosol] + L-methionyl-L-alanine [extracellular space] => ADP [cytosol] + proton [cytosol] + L-methionyl-L-alanine [cytosol] + hydrogenphosphate [cytosol]
   Genes: (UII_RS08555 or UII_RS08575) or (UII_RS08545 or UII_RS08585) or (UII_RS08550 or UII_RS08570) or UII_RS15990 or (UII_RS08565 or UII_RS08560 or UII_RS04955)

115. D-methionine transport via ABC system
   ATP [cytosol] + Water [cytosol] + D-Methionine [extracellular space] => ADP [cytosol] + proton [cytosol] + D-Methionine [cytosol] + hydrogenphosphate [cytosol]
   Genes: (UII_RS07710 or UII_RS05915) and (UII_RS07715 or UII_RS05920) and unknown gene

116. L-methionine S-oxide transport via ABC system
   ATP [cytosol] + Water [cytosol] + L-Methionine Sulfoxide [extracellular space] => ADP [cytosol] + proton [cytosol] + L-Methionine Sulfoxide [cytosol] + hydrogenphosphate [cytosol]
   Genes: (UII_RS05920 or UII_RS07715) and unknown gene and (UII_RS07710 or UII_RS05915)

117. L-methionine R-oxide transport via ABC system
   ATP [cytosol] + Water [cytosol] + L-methionine-R-sulfoxide [extracellular space] => ADP [cytosol] + proton [cytosol] + L-methionine-R-sulfoxide [cytosol] + hydrogenphosphate [cytosol]
   Genes: (UII_RS07715 or UII_RS05920) and unknown gene and (UII_RS05915 or UII_RS07710)

118. L-methionine transport via ABC system
   ATP [cytosol] + Water [cytosol] + L-methionine [extracellular space] => ADP [cytosol] + proton [cytosol] + L-methionine [cytosol] + hydrogenphosphate [cytosol]
   Genes: 1158535.3.2582_28.peg or 1158535.3.2584_26.peg or 1158535.3.380_23.peg or 1158535.3.730_23.peg

119. L-methionine reversible transport via proton symport
   proton [extracellular space] + L-methionine [extracellular space] <=> proton [cytosol] + L-methionine [cytosol]
   Genes: 1158535.3.2232.peg

120. Menaquinone Secretion/ Uptake (Menaquinone 8)
   Menaquinone 8 [cytosol] <=> Menaquinone 8 [extracellular space]

121. mannitol transport via PEP:Pyr PTS
   D-Mannitol [extracellular space] + Phosphoenolpyruvate [cytosol] => D-Mannitol 1-phosphate [cytosol] + Pyruvate [cytosol]
   Genes: UII_RS14440 and unknown gene and UII_RS14450 and UII_RS09020 and UII_RS14440

122. manganese transport via ABC system, EC 3.6.3.35
   ATP [cytosol] + Water [cytosol] + Mn2+ [extracellular space] => ADP [cytosol] + proton [cytosol] + Mn2+ [cytosol] + hydrogenphosphate [cytosol]
   Genes: UII_RS06805 and UII_RS06810 and unknown gene and UII_RS06815

123. manganese transport in via proton symport
   proton [extracellular space] + Mn2+ [extracellular space] => proton [cytosol] + Mn2+ [cytosol]
   Genes: UII_RS09125

124. Menaquinone 7 secretion
   Menaquinone 7 [cytosol] => Menaquinone 7 [extracellular space]

125. Nicotinic acid transport by proton symport reversible
   proton [cytosol] + Nicotinate [cytosol] <=> proton [extracellular space] + Nicotinate [extracellular space]

126. sodium transport out via proton antiport
   proton [extracellular space] + Sodium [cytosol] => proton [cytosol] + Sodium [extracellular space]
   Genes: (UII_RS06800 or UII_RS15855 or UII_RS08655) or ((UII_RS06800 or UII_RS08655 or UII_RS15855) and UII_RS15170)

127. Nicotinamide transport by proton symport reversible
   proton [cytosol] + Nicotinamide [cytosol] <=> proton [extracellular space] + Nicotinamide [extracellular space]

128. Transport of Ammonium ion, EC 3.2.1.18
   Ammonium [extracellular space] <=> Ammonium [cytosol]

129. nickel transport via ABC system, EC 3.6.3.24
   ATP [cytosol] + Water [cytosol] + nickel [extracellular space] => ADP [cytosol] + proton [cytosol] + nickel [cytosol] + hydrogenphosphate [cytosol]
   Genes: UII_RS17120

130. nitrate transport in via proton symport
   proton [extracellular space] + Nitrate [extracellular space] => proton [cytosol] + Nitrate [cytosol]
   Genes: UII_RS15600

131. nitrate transport in via nitrite antiport
   Nitrite [cytosol] + Nitrate [extracellular space] => Nitrite [extracellular space] + Nitrate [cytosol]
   Genes: 1158535.3.2294_15.peg

132. O2 transport in via diffusion
   O2 [extracellular space] => O2 [cytosol]

133. Lead (Pb+2) ABC transporter
   ATP [cytosol] + Water [cytosol] + Lead [cytosol] => ADP [cytosol] + proton [cytosol] + Lead [extracellular space] + hydrogenphosphate [cytosol]
   Genes: UII_RS16430

134. pimelate transport via diffusion, reversible
   Pimelate [extracellular space] <=> Pimelate [cytosol]

135. phosphate transport via ABC system, EC 3.6.3.27
   ATP [cytosol] + Water [cytosol] + hydrogenphosphate [extracellular space] => ADP [cytosol] + proton [cytosol] + 2 hydrogenphosphate [cytosol]
   Genes: UII_RS10530 and UII_RS10535 and UII_RS10520 and UII_RS10525

136. PIt6b irreversible
   proton [extracellular space] + hydrogenphosphate [extracellular space] => proton [cytosol] + hydrogenphosphate [cytosol]
   Genes: UII_RS06965

137. PIt7ir
   3 Sodium [extracellular space] + hydrogenphosphate [extracellular space] => 3 Sodium [cytosol] + hydrogenphosphate [cytosol]
   Genes: UII_RS04305

138. Pantothenate sodium symporter
   Sodium [extracellular space] + (R)-Pantothenate [extracellular space] => Sodium [cytosol] + (R)-Pantothenate [cytosol]
   Genes: 1158535.3.1825_1.peg

139. Diphosphate export via proton symport
   proton [cytosol] + Diphosphate [cytosol] => proton [extracellular space] + Diphosphate [extracellular space]
   Genes: UII_RS06965

140. Transport of Proline via Pat4
   L-proline [extracellular space] <=> L-proline [cytosol]
   Genes: UII_RS06535

141. L proline transport in via proton symport
   proton [extracellular space] + L-proline [extracellular space] => proton [cytosol] + L-proline [cytosol]
   Genes: UII_RS06535

142. Na+/Proline-L Symporter
   Sodium [extracellular space] + L-proline [extracellular space] => Sodium [cytosol] + L-proline [cytosol]
   Genes: UII_RS13285

143. Putrescine-ABC transport, EC 3.6.3.31
   ATP [cytosol] + Water [cytosol] + Putrescine [extracellular space] => ADP [cytosol] + proton [cytosol] + hydrogenphosphate [cytosol] + Putrescine [cytosol]
   Genes: UII_RS09095 and UII_RS09100 and UII_RS09105 and unknown gene and UII_RS09110 and unknown genes

144. riboflavin transport in via proton symport reversible
   proton [extracellular space] + Riboflavin [extracellular space] <=> proton [cytosol] + Riboflavin [cytosol]
   Genes: UII_RS10990

145. salicin transport via PEP:Pyr PTS
   Phosphoenolpyruvate [cytosol] + Salicin [extracellular space] => Pyruvate [cytosol] + Salicin 6-phosphate [cytosol]
   Genes: unknown genes and UII_RS09020

146. D sorbitol transport via PEPPyr PTS
   Phosphoenolpyruvate [cytosol] + D-glucitol [extracellular space] => Pyruvate [cytosol] + D-Sorbitol 6-phosphate [cytosol]
   Genes: unknown gene and UII_RS09020 and unknown genes

147. L-serine reversible transport via proton symport
   proton [extracellular space] + L-serine [extracellular space] <=> proton [cytosol] + L-serine [cytosol]
   Genes: UII_RS12015 or UII_RS15850

148. Siroheme transport via ABC system
   ATP [cytosol] + Water [cytosol] + Siroheme [extracellular space] => ADP [cytosol] + proton [cytosol] + hydrogenphosphate [cytosol] + Siroheme [cytosol]

149. sulfate transport in via proton symport
   proton [extracellular space] + sulfate [extracellular space] <=> proton [cytosol] + sulfate [cytosol]

150. spermidine transport via ABC system, EC 3.6.3.31
   ATP [cytosol] + Water [cytosol] + Spermidine [extracellular space] => ADP [cytosol] + proton [cytosol] + hydrogenphosphate [cytosol] + Spermidine [cytosol]
   Genes: UII_RS09105 and unknown gene and UII_RS09095 and UII_RS09100 and unknown genes and UII_RS09110

151. succinate transport via proton symport
   proton [extracellular space] + Succinate [extracellular space] <=> proton [cytosol] + Succinate [cytosol]

152. sucrose transport via PEP:Pyr PTS, EC 2.7.1.69
   Phosphoenolpyruvate [cytosol] + Sucrose [extracellular space] => Pyruvate [cytosol] + Sucrose 6-phosphate [cytosol]
   Genes: UII_RS09020 and UII_RS15555 and UII_RS15555 and unknown gene

153. Thymidine Transport in via Proton Symport Reversible
   proton [extracellular space] + Thymidine [extracellular space] <=> proton [cytosol] + Thymidine [cytosol]
   Genes: UII_RS06275

154. Thymidine Transport in via Sodium Symport
   Sodium [extracellular space] + Thymidine [extracellular space] => Sodium [cytosol] + Thymidine [cytosol]
   Genes: UII_RS05315

155. thiamine transport via ABC system
   ATP [cytosol] + Water [cytosol] + Thiamin [extracellular space] => ADP [cytosol] + proton [cytosol] + hydrogenphosphate [cytosol] + Thiamin [cytosol]

156. Thiamine Transprot (Passive - Red Blood Cell)
   Thiamin [extracellular space] <=> Thiamin [cytosol]

157. Trimethylamine N-oxide transport via proton symport, reversible
   proton [extracellular space] + Trimethylamine N-oxide [extracellular space] <=> proton [cytosol] + Trimethylamine N-oxide [cytosol]

158. Trimethylamine transport via proton symport, reversible
   proton [extracellular space] + trimethylamine [extracellular space] <=> proton [cytosol] + trimethylamine [cytosol]

159. trehalose transport via PEP:Pyr PTS, EC 2.7.1.69
   Phosphoenolpyruvate [cytosol] + Trehalose [extracellular space] => Pyruvate [cytosol] + alpha,alpha-Trehalose 6-phosphate [cytosol]
   Genes: unknown gene and UII_RS05975 and UII_RS09020 and UII_RS05975

160. uracil transport in via proton symport
   proton [extracellular space] + uracil [extracellular space] => proton [cytosol] + uracil [cytosol]
   Genes: UII_RS09590

161. Urea Transport via Facilitate Diffusion
   Urea [extracellular space] <=> Urea [cytosol]
   Genes: UII_RS15105

162. Uridine Transport in via Proton Symport Reversible
   proton [extracellular space] + Uridine [extracellular space] <=> proton [cytosol] + Uridine [cytosol]
   Genes: UII_RS06275

163. Uridine Transport in via Sodium Symport
   Sodium [extracellular space] + Uridine [extracellular space] => Sodium [cytosol] + Uridine [cytosol]
   Genes: UII_RS05315

164. L-valine reversible transport via proton symport
   proton [extracellular space] + L-valine [extracellular space] <=> proton [cytosol] + L-valine [cytosol]
   Genes: UII_RS10625 or UII_RS05280 or UII_RS04705

165. L-Valine Transport in via Sodium Symport
   Sodium [extracellular space] + L-valine [extracellular space] => Sodium [cytosol] + L-valine [cytosol]
   Genes: 1158535.3.1314_27.peg

166. xanthine transport in via proton symport
   proton [extracellular space] + Xanthine [extracellular space] => proton [cytosol] + Xanthine [cytosol]
   Genes: 1158535.3.333.peg

167. zinc transport via ABC system, EC 3.6.3.5
   ATP [cytosol] + Water [cytosol] + Zinc [extracellular space] => ADP [cytosol] + proton [cytosol] + hydrogenphosphate [cytosol] + Zinc [cytosol]
   Genes: UII_RS11340 and unknown gene and UII_RS11335

168. Major Facilitator (Mfs) Tcdb:2.A.18.6.3
   L-glutamate [extracellular space] + Sodium [extracellular space] => L-glutamate [cytosol] + Sodium [cytosol]
   Genes: UII_RS15390

169. Free Diffusion
   formaldehyde [extracellular space] <=> formaldehyde [cytosol]

170. Major Facilitator(MFS) TCDB:2.A.1.14.6
   Chloride [extracellular space] <=> Chloride [cytosol]

171. 7-Aminoclonazepam transport, reversible, hypothetical reaction
   7-Aminoclonazepam [extracellular space] <=> 7-Aminoclonazepam [cytosol]

172. 7-Amino Nitrozepam transport, reversible, hypothetical reaction
   7-Amino Nitrozepam [extracellular space] <=> 7-Amino Nitrozepam [cytosol]

173. Chloramphenicol transport, reversible, hypothetical reaction
   Chloramphenicol [extracellular space] <=> Chloramphenicol [cytosol]

174. Clonazepam transport, reversible, hypothetical reaction
   Clonazepam [extracellular space] <=> Clonazepam [cytosol]

175. Nitrosochloramphenicol transport, reversible, hypothetical reaction
   Nitrosochloramphenicol [extracellular space] <=> Nitrosochloramphenicol [cytosol]

176. Nitrazepam transport, reversible, hypothetical reaction
   Nitrazepam, Benzalin, Neozepam [extracellular space] <=> Nitrazepam, Benzalin, Neozepam [cytosol]

177. Adenosylcobalamin transport via ABC system
   Adenosylcobalamin [extracellular space] + ATP [cytosol] + Water [cytosol] => Adenosylcobalamin [cytosol] + ADP [cytosol] + proton [cytosol] + hydrogenphosphate [cytosol]
   Genes: 1158535.3.2084_55.peg or 1158535.3.529_55.peg

178. Release of B12 by SIMPle Diffusion
   Adenosylcobalamin [cytosol] => Adenosylcobalamin [extracellular space]

179. Cob(1)alamin transport via ABC system, EC 3.6.3.33
   ATP [cytosol] + Cob(I)alamin [extracellular space] + Water [cytosol] => ADP [cytosol] + Cob(I)alamin [cytosol] + proton [cytosol] + hydrogenphosphate [cytosol]

180. Cobalamin secretion
   Cob(I)alamin [cytosol] => Cob(I)alamin [extracellular space]

181. Copper transport via ABC system, EC 3.6.3.4
   ATP [cytosol] + Cu2+ [extracellular space] + Water [cytosol] => ADP [cytosol] + Cu2+ [cytosol] + proton [cytosol] + hydrogenphosphate [cytosol]
   Genes: UII_RS16430

182. Copper export via ATPase, EC 3.6.3, 3.6.3.4
   ATP [cytosol] + Cu2+ [cytosol] + Water [cytosol] => ADP [cytosol] + Cu2+ [extracellular space] + proton [cytosol] + hydrogenphosphate [cytosol]
   Genes: UII_RS16430

183. H+/K+ Gastric/Non-Gastric P-ATPase And ABC ATPase, EC 3.6.3.10, 3.6.3.12
   ATP [cytosol] + Water [cytosol] + potassium [extracellular space] => ADP [cytosol] + proton [extracellular space] + potassium [cytosol] + hydrogenphosphate [cytosol]
   Genes: (UII_RS04170 or UII_RS14075) or (UII_RS04165 or UII_RS14080) or (UII_RS04175 or UII_RS14070)

184. potassium transport via uniport reversible (facilitated diffusion)
   potassium [extracellular space] <=> potassium [cytosol]

185. potassium proton antiporter irreversible
   proton [extracellular space] + potassium [cytosol] => proton [cytosol] + potassium [extracellular space]
   Genes: UII_RS09040

186. ammonium transport out via K+ antiport
   potassium [cytosol] + Ammonium [extracellular space] => potassium [extracellular space] + Ammonium [cytosol]
   Genes: UII_RS13895

187. magnesium transport via ABC system, EC 3.6.3.2
   ATP [cytosol] + Water [cytosol] + magnesium [extracellular space] => ADP [cytosol] + proton [cytosol] + magnesium [cytosol] + hydrogenphosphate [cytosol]

188. magnesium transport in/out via permease (no H+)
   magnesium [cytosol] <=> magnesium [extracellular space]
   Genes: UII_RS15550 or UII_RS15400

189. D-ribose transport out via ABC system
   ATP [cytosol] + Water [cytosol] + D-ribose [cytosol] => ADP [cytosol] + proton [cytosol] + hydrogenphosphate [cytosol] + D-ribose [extracellular space]
   Genes: unknown genes and UII_RS05115 and unknown gene

190. D-ribose transport via ABC system, EC 3.6.3.17
   ATP [cytosol] + Water [cytosol] + D-ribose [extracellular space] => ADP [cytosol] + proton [cytosol] + hydrogenphosphate [cytosol] + D-ribose [cytosol]
   Genes: (UII_RS05115 and unknown genes or UII_RS05120

Subsystem: Transport, extracellular